Carbon fixation pathways in prokaryotes - Rickettsia rickettsii Hino
KEGG pathway rrn00720
Organism: Rickettsia rickettsii Hino (Prokaryotes > Bacteria > Alphaproteobacteria > Rickettsia)
Projected from a reference pathway through KEGG orthologs, so not all of it need apply to this organism.
Class: Metabolism > Energy metabolism

## Reductive citrate cycle (Arnon-Buchanan cycle) (module M00173, partly present)
(1) Acetyl-CoA => Pyruvate. Reaction R01196 or R10866. No gene is listed for this step.
(2) Pyruvate => Phosphoenolpyruvate. ATP + Pyruvate + Orthophosphate <=> AMP + Phosphoenolpyruvate + Diphosphate (R00206, EC 2.7.9.1). Catalysed by pyruvate, orthophosphate dikinase: RPJ_03790.
(3) Phosphoenolpyruvate => Oxaloacetate. Reaction R00345. No gene is listed for this step.
(4) Oxaloacetate => (S)-Malate. (S)-Malate + NAD+ <=> Oxaloacetate + NADH + H+ (R00342, EC 1.1.1.37). Catalysed by malate dehydrogenase: RPJ_02910.
(5) (S)-Malate <=> Fumarate. (S)-Malate <=> Fumarate + H2O (R01082, EC 4.2.1.2). Catalysed by fumarate hydratase, class II: fumC (RPJ_05595).
(6) Fumarate <=> Succinate. Quinone + Succinate <=> Hydroquinone + Fumarate (R02164, EC 1.3.5.1). Catalysed by succinate dehydrogenase flavoprotein subunit: sdhA (RPJ_00960); succinate dehydrogenase iron-sulfur subunit: sdhB (RPJ_00425); succinate dehydrogenase cytochrome b subunit: RPJ_00950; succinate dehydrogenase membrane anchor subunit: RPJ_00955.
(7) Succinate => Succinyl-CoA. ATP + Succinate + CoA <=> ADP + Orthophosphate + Succinyl-CoA (R00405, EC 6.2.1.5). Catalysed by succinyl-CoA synthetase alpha subunit: RPJ_03330; succinyl-CoA synthetase beta subunit: sucC (RPJ_03335).
(8) Succinyl-CoA => 2-Oxoglutarate. Reaction R01197. No gene is listed for this step.
(9) 2-Oxoglutarate => Isocitrate. Isocitrate + NADP+ <=> 2-Oxoglutarate + CO2 + NADPH + H+ (R00267, EC 1.1.1.42). Catalysed by isocitrate dehydrogenase: RPJ_01985.
(10) Isocitrate => cis-Aconitate. Isocitrate <=> cis-Aconitate + H2O (R01900, EC 4.2.1.3). Catalysed by aconitate hydratase A / 2-methylisocitrate dehydratase: RPJ_06745.
(11) cis-Aconitate => Citrate. Citrate <=> cis-Aconitate + H2O (R01325, EC 4.2.1.3). Catalysed by aconitate hydratase A / 2-methylisocitrate dehydratase: RPJ_06745.
(12) Citrate => (3S)-Citryl-CoA. Reaction R01322. No gene is listed for this step.
(13) (3S)-Citryl-CoA => Oxaloacetate + Acetyl-CoA. Reaction R00354. No gene is listed for this step.

## Further reactions
- 10-Formyltetrahydrofolate => 5,10-Methenyltetrahydrofolate. 5,10-Methenyltetrahydrofolate + H2O <=> 10-Formyltetrahydrofolate + H+ (R01655, EC 3.5.4.9). Catalysed by methylenetetrahydrofolate dehydrogenase (NADP+) / methenyltetrahydrofolate cyclohydrolase: RPJ_03580.
- 5,10-Methenyltetrahydrofolate => 5,10-Methylenetetrahydrofolate. 5,10-Methylenetetrahydrofolate + NADP+ <=> 5,10-Methenyltetrahydrofolate + NADPH (R01220, EC 1.5.1.5). Catalysed by methylenetetrahydrofolate dehydrogenase (NADP+) / methenyltetrahydrofolate cyclohydrolase: RPJ_03580.
